Biosynthesis of cofactors - Micromonas commoda (part 2 of 2)
KEGG pathway mis01240
Organism: Micromonas commoda (Eukaryotes > Plants > Green algae > Mamiellophyceae)
The steps and any description are KEGG's general ones. This genome's genes are matched to them by orthology.

## Phylloquinone biosynthesis, chorismate (+ phytyl-PP) => phylloquinol (module M00932, partly present)
Step 9: 2-Carboxy-1,4-naphthoquinone + Phytyl diphosphate => 2-Phytyl-1,4-naphthoquinone. Phytyl diphosphate + 2-Carboxy-1,4-naphthoquinone <=> 2-Phytyl-1,4-naphthoquinone + Diphosphate + CO2 (R12255, EC 2.5.1.130). Catalysed by 2-carboxy-1,4-naphthoquinone phytyltransferase: MICPUN_106396.
Step 10: 2-Phytyl-1,4-naphthoquinone => Demethylphylloquinol. 2-Phytyl-1,4-naphthoquinone + NADPH + H+ <=> Demethylphylloquinol + NADP+ (R11061, EC 1.6.5.12). Catalysed by demethylphylloquinone reductase: MICPUN_60345.
Step 11: Demethylphylloquinol => Phylloquinol. Demethylphylloquinol + S-Adenosyl-L-methionine <=> Phylloquinol + S-Adenosyl-L-homocysteine (R04994, EC 2.1.1.329). Catalysed by demethylphylloquinol methyltransferase: MICPUN_56113.

## Ascorbate biosynthesis, plants, fructose-6P => ascorbate (module M00114, partly present)
Step 1: D-Fructose 6-phosphate => D-Mannose 6-phosphate. D-Mannose 6-phosphate <=> D-Fructose 6-phosphate (R00772, EC 5.3.1.8). Catalysed by mannose-6-phosphate isomerase: MICPUN_86735.
Step 2: D-Mannose 6-phosphate <=> D-Mannose 1-phosphate (R01818, EC 5.4.2.8). Catalysed by phosphomannomutase: MICPUN_72061.
Step 3: D-Mannose 1-phosphate => GDP-mannose. Reaction R00885. No gene is listed for this step.
Step 4: GDP-mannose <=> GDP-L-galactose (R00889, EC 5.1.3.18). Catalysed by GDP-D-mannose 3', 5'-epimerase: MICPUN_80077, MICPUN_92683.
Step 5: GDP-L-galactose => beta-L-Galactose 1-phosphate. GDP-L-galactose + D-Mannose 1-phosphate <=> beta-L-Galactose 1-phosphate + GDP-mannose (R07678, EC 2.7.7.69). Catalysed by GDP-L-galactose phosphorylase: MICPUN_64582.
Step 6: beta-L-Galactose 1-phosphate => L-Galactose. beta-L-Galactose 1-phosphate + H2O <=> L-Galactose + Orthophosphate (R07674, EC 3.1.3.93). Catalysed by inositol-phosphate phosphatase / L-galactose 1-phosphate phosphatase: MICPUN_79551.
Step 7: L-Galactose => L-Galactono-1,4-lactone. Reaction R07675. No gene is listed for this step.
Step 8: L-Galactono-1,4-lactone => Ascorbate. L-Galactono-1,4-lactone + 2 Ferricytochrome c <=> Ascorbate + 2 Ferrocytochrome c + 2 H+ (R00640, EC 1.3.2.3). Catalysed by L-galactono-1,4-lactone dehydrogenase: MICPUN_58063.

## Tetrahydrofolate biosynthesis, mediated by PTPS, GTP => THF (module M00841, partly present)
Step 1: GTP => Formamidopyrimidine nucleoside triphosphate. GTP + H2O <=> Formamidopyrimidine nucleoside triphosphate (R00428, EC 3.5.4.16). Catalysed by GTP cyclohydrolase IA: MICPUN_61030.
Step 2: Formamidopyrimidine nucleoside triphosphate => 2,5-Diaminopyrimidine nucleoside triphosphate. Formamidopyrimidine nucleoside triphosphate + H2O <=> 2,5-Diaminopyrimidine nucleoside triphosphate + Formate (R05046, EC 3.5.4.16). Catalysed by GTP cyclohydrolase IA: MICPUN_61030.
Step 3: 2,5-Diaminopyrimidine nucleoside triphosphate <=> 2,5-Diamino-6-(5'-triphosphoryl-3',4'-trihydroxy-2'-oxopentyl)-amino-4-oxopyrimidine (R05048, EC 3.5.4.16). Catalysed by GTP cyclohydrolase IA: MICPUN_61030.
Step 4: 2,5-Diamino-6-(5'-triphosphoryl-3',4'-trihydroxy-2'-oxopentyl)-amino-4-oxopyrimidine => 7,8-Dihydroneopterin 3'-triphosphate. 7,8-Dihydroneopterin 3'-triphosphate + H2O <=> 2,5-Diamino-6-(5'-triphosphoryl-3',4'-trihydroxy-2'-oxopentyl)-amino-4-oxopyrimidine (R04639, EC 3.5.4.16). Catalysed by GTP cyclohydrolase IA: MICPUN_61030.
Step 5: 7,8-Dihydroneopterin 3'-triphosphate => 6-(Hydroxymethyl)-7,8-dihydropterin. Reaction R11719. No gene is listed for this step.
Step 6: 6-(Hydroxymethyl)-7,8-dihydropterin => 6-Hydroxymethyl-7,8-dihydropterin diphosphate. ATP + 6-(Hydroxymethyl)-7,8-dihydropterin <=> AMP + 6-Hydroxymethyl-7,8-dihydropterin diphosphate (R03503, EC 2.7.6.3). Catalysed by 2-amino-4-hydroxy-6-hydroxymethyldihydropteridine diphosphokinase / dihydropteroate synthase: MICPUN_55706.
Step 7: 6-Hydroxymethyl-7,8-dihydropterin diphosphate => Dihydropteroate. 6-Hydroxymethyl-7,8-dihydropterin diphosphate + 4-Aminobenzoate <=> Diphosphate + Dihydropteroate (R03067, EC 2.5.1.15). Catalysed by 2-amino-4-hydroxy-6-hydroxymethyldihydropteridine diphosphokinase / dihydropteroate synthase: MICPUN_55706.
- Alternative to steps 6-7: 6-(Hydroxymethyl)-7,8-dihydropterin => Dihydropteroate. 6-(Hydroxymethyl)-7,8-dihydropterin + 4-Aminobenzoate <=> Dihydropteroate + H2O (R03066, EC 2.5.1.15). Catalysed by 2-amino-4-hydroxy-6-hydroxymethyldihydropteridine diphosphokinase / dihydropteroate synthase: MICPUN_55706.
Step 8: Dihydropteroate => Dihydrofolate. ATP + Dihydropteroate + L-Glutamate <=> ADP + Orthophosphate + Dihydrofolate (R02237, EC 6.3.2.17). Catalysed by folylpolyglutamate synthase: MICPUN_88042.
Step 9: Dihydrofolate <=> Tetrahydrofolate. Tetrahydrofolate + NAD+ <=> Dihydrofolate + NADH + H+ (R00936, EC 1.5.1.3). Catalysed by dihydrofolate reductase / thymidylate synthase: DHFR-TS (MICPUN_58650). Alternatively: Tetrahydrofolate + NADP+ <=> Dihydrofolate + NADPH + H+ (R00939, EC 1.5.1.3). Catalysed by dihydrofolate reductase / thymidylate synthase: DHFR-TS.

## NAD biosynthesis, aspartate => quinolinate => NAD (module M00115, partly present)
Step 1: L-Aspartate => Iminoaspartate. L-Aspartate + Oxygen <=> Iminoaspartate + Hydrogen peroxide (R00481, EC 1.4.3.16). Catalysed by L-aspartate oxidase: MICPUN_96095.
Step 2: Iminoaspartate => Quinolinate. Quinolinate + 2 H2O + Orthophosphate <=> Iminoaspartate + Glycerone phosphate (R04292, EC 2.5.1.72). Catalysed by quinolinate synthase: MICPUN_105643.
Step 3: Quinolinate => Nicotinate D-ribonucleotide. Nicotinate D-ribonucleotide + Diphosphate + CO2 <=> Quinolinate + 5-Phospho-alpha-D-ribose 1-diphosphate (R03348, EC 2.4.2.19). Catalysed by nicotinate-nucleotide pyrophosphorylase (carboxylating): MICPUN_83796.
Step 4: Nicotinate D-ribonucleotide => Deamino-NAD+. Reaction R03005. No gene is listed for this step.
Step 5: Deamino-NAD+ => NAD+. ATP + Deamino-NAD+ + L-Glutamine + H2O <=> AMP + Diphosphate + NAD+ + L-Glutamate (R00257, EC 6.3.5.1). Catalysed by NAD+ synthase (glutamine-hydrolysing): MICPUN_57164, MICPUN_92688.

## Molybdenum cofactor biosynthesis, GTP => molybdenum cofactor (module M00880, partly present)
Step 1: GTP => (8S)-3',8-Cyclo-7,8-dihydroguanosine 5'-triphosphate. Reaction R09394. No gene is listed for this step.
Step 2: (8S)-3',8-Cyclo-7,8-dihydroguanosine 5'-triphosphate => Precursor Z. (8S)-3',8-Cyclo-7,8-dihydroguanosine 5'-triphosphate + H2O <=> Precursor Z + Diphosphate (R11372, EC 4.6.1.17). Catalysed by cyclic pyranopterin monophosphate synthase: CNX3 (MICPUN_113905).
Step 3: Precursor Z => Molybdopterin. Precursor Z + 2 Thiocarboxy-[sulfur-carrier protein] <=> Molybdopterin + 2 Sulfur-carrier protein (R09395, EC 2.8.1.12). Catalysed by molybdopterin synthase catalytic subunit: CNX6 (MICPUN_85418).
Step 4: Molybdopterin => Adenylated molybdopterin. ATP + Molybdopterin <=> Diphosphate + Adenylated molybdopterin (R09726, EC 2.7.7.75). Catalysed by gephyrin: CNX1E (MICPUN_79735).
Step 5: Adenylated molybdopterin => Molybdoenzyme molybdenum cofactor. Adenylated molybdopterin + Molybdate <=> Molybdoenzyme molybdenum cofactor + AMP + H2O (R09735, EC 2.10.1.1). Catalysed by gephyrin: CNX1E.

## Adenine ribonucleotide biosynthesis, IMP => ADP,ATP (module M00049, partly present)
Step 1: IMP => N6-(1,2-Dicarboxyethyl)-AMP. GTP + IMP + L-Aspartate <=> GDP + Orthophosphate + N6-(1,2-Dicarboxyethyl)-AMP (R01135, EC 6.3.4.4). Catalysed by adenylosuccinate synthase: MICPUN_97107.
Step 2: N6-(1,2-Dicarboxyethyl)-AMP => AMP. Reaction R01083. No gene is listed for this step.
Step 3: AMP => ADP. ATP + AMP <=> 2 ADP (R00127, EC 2.7.4.3). Catalysed by adenylate kinase: MICPUN_100607, MICPUN_108164, MICPUN_58071, MICPUN_59209, MICPUN_72851, MICPUN_86671, MICPUN_91735; adenylate kinase: MICPUN_77463.
Step 4: ADP => ATP. ATP + NDP <=> ADP + Nucleoside triphosphate (R00331, EC 2.7.4.6). Catalysed by nucleoside-diphosphate kinase: MICPUN_88956, MICPUN_92159, MICPUN_98189.

## Pantothenate biosynthesis, valine/L-aspartate => pantothenate (module M00119, partly present)
Step 1: L-Valine <=> 3-Methyl-2-oxobutanoic acid. L-Valine + 2-Oxoglutarate <=> 3-Methyl-2-oxobutanoic acid + L-Glutamate (R01214, EC 2.6.1.42). Catalysed by branched-chain amino acid aminotransferase: MICPUN_106230.
Step 2: 3-Methyl-2-oxobutanoic acid => 2-Dehydropantoate. 5,10-Methylenetetrahydrofolate + 3-Methyl-2-oxobutanoic acid + H2O <=> Tetrahydrofolate + 2-Dehydropantoate (R01226, EC 2.1.2.11). Catalysed by 3-methyl-2-oxobutanoate hydroxymethyltransferase: PANB (MICPUN_107406).
Step 3: 2-Dehydropantoate => (R)-Pantoate. Reaction R02472. No gene is listed for this step.
Step 4: New starting compound: L-Aspartate => beta-Alanine. Reaction R00489. No gene is listed for this step.
Step 5: (R)-Pantoate + beta-Alanine => Pantothenate. ATP + (R)-Pantoate + beta-Alanine <=> AMP + Diphosphate + Pantothenate (R02473, EC 6.3.2.1). Catalysed by pantoate--beta-alanine ligase: MICPUN_70764.

## Plastoquinone biosynthesis, homogentisate + solanesyl-PP => plastoquinol (module M00933, partly present)
Step 1: Homogentisate + all-trans-Nonaprenyl diphosphate => 2-Methyl-6-solanyl-1,4-benzoquinol. Homogentisate + all-trans-Nonaprenyl diphosphate <=> 2-Methyl-6-solanyl-1,4-benzoquinol + Diphosphate + CO2 (R08782, EC 2.5.1.117). Catalysed by homogentisate solanesyltransferase: MICPUN_108125.
Step 2: 2-Methyl-6-solanyl-1,4-benzoquinol => Plastoquinol-9. S-Adenosyl-L-methionine + 2-Methyl-6-solanyl-1,4-benzoquinol <=> S-Adenosyl-L-homocysteine + Plastoquinol-9 (R10709, EC 2.1.1.295). Catalysed by MPBQ/MSBQ methyltransferase: MICPUN_61308, MICPUN_75700.

## Further reactions
- 4-Hydroxybenzoate + all-trans-Polyprenyl diphosphate => 4-Hydroxy-3-polyprenylbenzoate. all-trans-Polyprenyl diphosphate + 4-Hydroxybenzoate <=> 4-Hydroxy-3-polyprenylbenzoate + Diphosphate (R05000, EC 2.5.1.39). Catalysed by 4-hydroxybenzoate polyprenyltransferase: MICPUN_63456.
- 2-Methoxy-6-all-trans-polyprenyl-1,4-benzoquinol => 5-Methoxy-2-methyl-3-(all-trans-polyprenyl)benzene-1,4-diol. S-Adenosyl-L-methionine + 2-Methoxy-6-all-trans-polyprenyl-1,4-benzoquinol <=> S-Adenosyl-L-homocysteine + 5-Methoxy-2-methyl-3-(all-trans-polyprenyl)benzene-1,4-diol (R09737, EC 2.1.1.201). Catalysed by 2-methoxy-6-polyprenyl-1,4-benzoquinol methylase: COQ5 (MICPUN_113465).
- Cob(II)yrinate a,c diamide => Adenosyl cobyrinate a,c diamide. 2 ATP + 2 Cob(II)yrinate a,c diamide + [Reduced NADPH---hemoprotein reductase] <=> 2 Triphosphate + 2 Adenosyl cobyrinate a,c diamide + [Oxidized NADPH---hemoprotein reductase] (R12184, EC 2.5.1.17). Catalysed by cob(I)alamin adenosyltransferase: MICPUN_103853.
- L-Kynurenine => 3-Hydroxy-L-kynurenine. L-Kynurenine + Oxygen + NADPH + H+ <=> 3-Hydroxy-L-kynurenine + NADP+ + H2O (R01960, EC 1.14.13.9). Catalysed by kynurenine 3-monooxygenase: MICPUN_60404.
- 4-Hydroxy-3-polyprenylbenzoate => 3,4-Dihydroxy-5-polyprenylbenzoate. 4-Hydroxy-3-polyprenylbenzoate + 2 Reduced [2Fe-2S] ferredoxin + Oxygen + 2 H+ <=> 3,4-Dihydroxy-5-polyprenylbenzoate + 2 Oxidized [2Fe-2S] ferredoxin + H2O (R08770, EC 1.14.15.45). Catalysed by 4-hydroxy-3-polyprenylbenzoate 5-hydroxylase / 2-methoxy-6-polyprenylphenol 4-hydroxylase: MICPUN_83519.
- 3-Methoxy-4-hydroxy-5-polyprenylbenzoate => 2-Polyprenyl-6-methoxyphenol. 3-Methoxy-4-hydroxy-5-polyprenylbenzoate <=> 2-Polyprenyl-6-methoxyphenol + CO2 (R08772, EC 4.1.1.130). Catalysed by 4-hydroxy-3-methoxy-5-polyprenylbenzoate decarboxylase: MICPUN_88301.
- UDP-glucose => UDP-glucuronate. UDP-glucose + H2O + 2 NAD+ <=> UDP-glucuronate + 2 NADH + 2 H+ (R00286, EC 1.1.1.22). Catalysed by UDPglucose 6-dehydrogenase: MICPUN_91087.
- D-Glucuronate => L-Gulonate. L-Gulonate + NADP+ <=> D-Glucuronate + NADPH + H+ (R01481, EC 1.1.1.2). Catalysed by alcohol dehydrogenase (NADP+): MICPUN_80447, MICPUN_84021, MICPUN_86329.
- 2-Oxo-3-hydroxy-4-phosphobutanoate <=> O-Phospho-4-hydroxy-L-threonine. O-Phospho-4-hydroxy-L-threonine + 2-Oxoglutarate <=> 2-Oxo-3-hydroxy-4-phosphobutanoate + L-Glutamate (R05085, EC 2.6.1.52). Catalysed by phosphoserine aminotransferase: MICPUN_93571, MICPUN_95387.
- Pyridoxine phosphate => Pyridoxal phosphate. Pyridoxine phosphate + Oxygen <=> Hydrogen peroxide + Pyridoxal phosphate (R00278, EC 1.4.3.5). Catalysed by pyridoxamine 5'-phosphate oxidase: MICPUN_97336.
- (R)-4'-Phosphopantothenoyl-L-cysteine => Pantetheine 4'-phosphate. (R)-4'-Phosphopantothenoyl-L-cysteine <=> Pantetheine 4'-phosphate + CO2 (R03269, EC 4.1.1.36). Catalysed by phosphopantothenoylcysteine decarboxylase: MICPUN_81042.
- Pantetheine 4'-phosphate => Dephospho-CoA. ATP + Pantetheine 4'-phosphate <=> Diphosphate + Dephospho-CoA (R03035, EC 2.7.7.3). Catalysed by pantetheine-phosphate adenylyltransferase: MICPUN_64520.
- Thiamine => Thiamin diphosphate. ATP + Thiamine <=> AMP + Thiamin diphosphate (R00619, EC 2.7.6.2). Catalysed by thiamine pyrophosphokinase: MICPUN_109022.
- L-Glutamine => Carbamoyl phosphate. 2 ATP + L-Glutamine + HCO3- + H2O <=> 2 ADP + Orthophosphate + L-Glutamate + Carbamoyl phosphate (R00575, EC 6.3.5.5). Catalysed by carbamoyl-phosphate synthase large subunit: CPS (MICPUN_104797); carbamoyl-phosphate synthase small subunit: MICPUN_105618.
- Carbamoyl phosphate => N-Carbamoyl-L-aspartate. Carbamoyl phosphate + L-Aspartate <=> Orthophosphate + N-Carbamoyl-L-aspartate (R01397, EC 2.1.3.2). Catalysed by aspartate carbamoyltransferase catalytic subunit: MICPUN_98407.
- (S)-Dihydroorotate => Orotate. (S)-Dihydroorotate + Quinone <=> Orotate + Hydroquinone (R01868, EC 1.3.5.2). Catalysed by dihydroorotate dehydrogenase: PYR (MICPUN_64581).
- Orotate + 5-Phospho-alpha-D-ribose 1-diphosphate => Orotidine 5'-phosphate. Orotidine 5'-phosphate + Diphosphate <=> Orotate + 5-Phospho-alpha-D-ribose 1-diphosphate (R01870, EC 2.4.2.10). Catalysed by uridine monophosphate synthetase: MICPUN_80764.
- Orotidine 5'-phosphate => UMP. Orotidine 5'-phosphate <=> UMP + CO2 (R00965, EC 4.1.1.23). Catalysed by uridine monophosphate synthetase: MICPUN_80764.
- D-4'-Phosphopantothenate => (R)-4'-Phosphopantothenoyl-L-cysteine. ATP + D-4'-Phosphopantothenate + L-Cysteine <=> AMP + Diphosphate + (R)-4'-Phosphopantothenoyl-L-cysteine (R04230, EC 6.3.2.51). Catalysed by phosphopantothenate---cysteine ligase (ATP): MICPUN_71596.
- 3-Aminopropanal => beta-Alanine. 3-Aminopropanal + NAD+ + H2O <=> beta-Alanine + NADH + H+ (R00904, EC 1.2.1.3). Catalysed by aldehyde dehydrogenase (NAD+): ALDH (MICPUN_113300), MICPUN_81136.
- 8-Amino-7-(carboxyamino)nonanoate => Dethiobiotin. 8-Amino-7-(carboxyamino)nonanoate + ATP <=> Dethiobiotin + ADP + Orthophosphate (R12934, EC 6.3.3.3). Catalysed by bifunctional dethiobiotin synthetase / spermidine---8-amino-7-oxononanoate transaminase: MICPUN_59263.
- D-Ribose 5-phosphate + D-Glyceraldehyde 3-phosphate + L-Glutamine => Pyridoxal phosphate. D-Ribose 5-phosphate + D-Glyceraldehyde 3-phosphate + L-Glutamine <=> Pyridoxal phosphate + L-Glutamate + 3 H2O + Orthophosphate (R10089, EC 4.3.3.6). Catalysed by pyridoxal 5'-phosphate synthase pdxS subunit: MICPUN_107893; pyridoxal 5'-phosphate synthase pdxT subunit: MICPUN_90898.
- 7,8-Dihydroneopterin 3'-triphosphate => 7,8-Dihydroneopterin. 7,8-Dihydroneopterin 3'-triphosphate + 3 H2O <=> 7,8-Dihydroneopterin + 3 Orthophosphate (R04620, EC 3.1.3.1). Catalysed by alkaline phosphatase D: MICPUN_59858, MICPUN_60561.
- Chorismate => 4-Amino-4-deoxychorismate. Chorismate + L-Glutamine <=> 4-Amino-4-deoxychorismate + L-Glutamate (R01716, EC 2.6.1.85). Catalysed by para-aminobenzoate synthetase: MICPUN_79586.
- 4-Amino-4-deoxychorismate => 4-Aminobenzoate. 4-Amino-4-deoxychorismate <=> 4-Aminobenzoate + Pyruvate (R05553, EC 4.1.3.38). Catalysed by 4-amino-4-deoxychorismate lyase: MICPUN_87938.
- Heme => Heme O. Heme + H2O + trans,trans-Farnesyl diphosphate <=> Heme O + Diphosphate (R07411, EC 2.5.1.141). Catalysed by heme o synthase: MICPUN_68841.
- Heme O => Heme A. Heme O + H2O + 2 Acceptor <=> Heme A + 2 Reduced acceptor (R07412, EC 1.17.99.9). Catalysed by heme a synthase: MICPUN_80958.
- GTP => 7,8-Dihydroneopterin 3'-triphosphate. GTP + H2O <=> 7,8-Dihydroneopterin 3'-triphosphate + Formate (R00424, EC 3.5.4.16). Catalysed by GTP cyclohydrolase IA: MICPUN_61030.
- NAD+ => NADP+. ATP + NAD+ <=> ADP + NADP+ (R00104, EC 2.7.1.23). Catalysed by NAD+ kinase: MICPUN_64658, MICPUN_67699, MICPUN_84626.
- Dihydrofolate <=> Folate. Dihydrofolate + NAD+ <=> Folate + NADH + H+ (R02235, EC 1.5.1.3). Catalysed by dihydrofolate reductase / thymidylate synthase: DHFR-TS.
- Folate => Tetrahydrofolate. Tetrahydrofolate + 2 NAD+ <=> Folate + 2 NADH + 2 H+ (R00937, EC 1.5.1.3). Catalysed by dihydrofolate reductase / thymidylate synthase: DHFR-TS.
- Tetrahydrofolate <=> THF-L-glutamate. ATP + Tetrahydrofolate + L-Glutamate <=> ADP + Orthophosphate + THF-L-glutamate (R00942, EC 6.3.2.17). Catalysed by folylpolyglutamate synthase: MICPUN_88042.
- Folate => Tetrahydrofolate. Tetrahydrofolate + 2 NADP+ <=> Folate + 2 NADPH + 2 H+ (R00940, EC 1.5.1.3). Catalysed by dihydrofolate reductase / thymidylate synthase: DHFR-TS.
- Dihydrofolate <=> Folate. Dihydrofolate + NADP+ <=> Folate + NADPH + H+ (R02236, EC 1.5.1.3). Catalysed by dihydrofolate reductase / thymidylate synthase: DHFR-TS.
- UDP-glucuronate <=> UDP-D-galacturonate (R01385, EC 5.1.3.6). Catalysed by UDP-glucuronate 4-epimerase: MICPUN_84789, MICPUN_85739.
- Enzyme N6-(dihydrolipoyl)lysine <=> Enzyme N6-(lipoyl)lysine. Enzyme N6-(dihydrolipoyl)lysine + NAD+ <=> Enzyme N6-(lipoyl)lysine + NADH + H+ (R07618, EC 1.8.1.4). Catalysed by dihydrolipoyl dehydrogenase: MICPUN_104967, LPD_B273 (MICPUN_104984).
- Pyridoxal <=> Pyridoxal phosphate. ATP + Pyridoxal <=> ADP + Pyridoxal phosphate (R00174, EC 2.7.1.35). Catalysed by pyridoxine kinase: MICPUN_96376.
- L-Methionine => S-Adenosyl-L-methionine. Orthophosphate + Diphosphate + S-Adenosyl-L-methionine <=> ATP + L-Methionine + H2O (R00177, EC 2.5.1.6). Catalysed by S-adenosylmethionine synthetase: MICPUN_109618.
- Nicotinate => Nicotinate D-ribonucleotide. Nicotinate D-ribonucleotide + Diphosphate + ADP + Orthophosphate <=> Nicotinate + 5-Phospho-alpha-D-ribose 1-diphosphate + ATP + H2O + H+ (R01724, EC 6.3.4.21). Catalysed by nicotinate phosphoribosyltransferase: MICPUN_89550.
- Cob(I)alamin => Cobamide coenzyme. ATP + Cob(I)alamin <=> Triphosphate + Cobamide coenzyme (R01492, EC 2.5.1.17). Catalysed by cob(I)alamin adenosyltransferase: MICPUN_103853.
- Pyridoxine <=> Pyridoxine phosphate. ATP + Pyridoxine <=> ADP + Pyridoxine phosphate (R01909, EC 2.7.1.35). Catalysed by pyridoxine kinase: MICPUN_96376.
- 3-(4-Hydroxyphenyl)pyruvate => Homogentisate. 3-(4-Hydroxyphenyl)pyruvate + Oxygen <=> Homogentisate + CO2 (R02521, EC 1.13.11.27). Catalysed by 4-hydroxyphenylpyruvate dioxygenase: MICPUN_79223.
- L-Cysteine => [Enzyme]-S-sulfanylcysteine. [Enzyme]-cysteine + L-Cysteine <=> [Enzyme]-S-sulfanylcysteine + L-Alanine (R07460, EC 2.8.1.7). Catalysed by cysteine desulfurase: MICPUN_108046, MICPUN_68497.
- THF-polyglutamate <=> THF-polyglutamate. ATP + THF-polyglutamate(n) + L-Glutamate <=> ADP + Orthophosphate + THF-polyglutamate(n+1) (R04241, EC 6.3.2.17). Catalysed by folylpolyglutamate synthase: MICPUN_88042.
- THF-polyglutamate => Tetrahydrofolate. THF-polyglutamate + (n-1) H2O <=> Tetrahydrofolate + (n-1) L-Glutamate (R04242, EC 3.4.19.9). Catalysed by gamma-glutamyl hydrolase: MICPUN_76094.

## Modules complete in this genome
- Tocopherol/tocotorienol biosynthesis, homogentisate + phytyl/geranylgeranyl-PP => tocopherol/tocotorienol (M00112)
- Pyrimidine ribonucleotide biosynthesis, UMP => UDP/UTP,CDP/CTP (M00052)
- C1-unit interconversion, prokaryotes (M00140)
- Glutathione biosynthesis, glutamate => glutathione (M00118)
- Heme biosynthesis, plants and bacteria, glutamate => heme (M00121)
- Biotin biosynthesis, pimeloyl-ACP/CoA => biotin (M00123)
- Lipoic acid biosynthesis, plants and bacteria, octanoyl-ACP => dihydrolipoyl-E2/H (M00881)
- Lipoic acid biosynthesis, eukaryotes, octanoyl-ACP => dihydrolipoyl-H (M00882)
- Pyridoxal phosphate biosynthesis, R5P + glyceraldehyde-3P + glutamine => pyridoxal-P (M00916)
